sf301 (PaulineGHG/aucomana): adenosylcobinamideGDP salvage from cobinamide II
Organism: an organism or community that the file does not name
4 reactions and 2 genes.

- H+ + adenosyl-cobinamide phosphate + GTP => adenosylcobinamide-GDP + diphosphate in the cytosol. cobinamide kinase-cobinamide phosphate guanylyltransferase, encoded by SF2061.
- a [reduced flavoprotein] + 2 [corrinoid adenosyltranferase]-cob(II)inamide => an [oxidized flavoprotein] + 2 H+ + 2 [corrinoid adenosyltranferase]-cob(I)inamide in the cytosol. RXN-19338, no gene assigned.
- 2 ATP + 2 [corrinoid adenosyltranferase]-cob(I)inamide => 2 adenosylcobinamide + 2 triphosphate + 2 a in the cytosol. RXN-19343, encoded by SF1272.
- cob(II)inamide + a => [corrinoid adenosyltranferase]-cob(II)inamide in the cytosol. RXN-19342, encoded by SF1272.